One subsystem of Path2Models BMID000000140685, a genome-scale metabolic model of Filifactor alocis (strain ATCC 35896 / D40 B5): 3 reactions and 4 genes.
The model assigns no subsystems; reactions are grouped by the KEGG pathway of their KEGG reaction, so a group may be only a fragment of its pathway. Arrows are two-way because the pipeline did not curate directions.

reaction | equation | compartment | EC | gene rule | PMID
ATP:D-fructose 6-phosphotransferase | H(+) + ADP + beta-D-fructofuranose 6-phosphate(2-) <=> beta-D-fructofuranose + ATP | intracellular | 2.7.1.1, 2.7.1.4 | MetaCyc_GHHW_340_MONOMER | -
alpha-D-Glucose 1-phosphate 1,6-phosphomutase | alpha-D-glucose 6-phosphate(2-) <=> alpha-D-glucose 1-phosphate(2-) | intracellular | 5.4.2.10, 5.4.2.2, 5.4.2.5, 5.4.2.6, 5.4.2.8 | MetaCyc_GHHW_1340_MONOMER or MetaCyc_GHHW_1571_MONOMER | -
ATP:alpha-D-glucose-1-phosphate adenylyltransferase | H(+) + ATP + alpha-D-glucose 1-phosphate(2-) <=> diphosphate(3-) + ADP-D-glucose | intracellular | 2.7.7.27 | MetaCyc_GHHW_234_MONOMER | -

Subsystem: Starch and sucrose metabolism